One subsystem of Unknown_SEED_model (yw595/SEED), a genome-scale metabolic model of Escherichia coli B41: 20 reactions and 36 genes.
The model file names no subsystems; reactions are grouped by the subsystem or pathway that their identifiers have in BiGG, VMH, KEGG or MetaCyc, so a group may be only a fragment of its pathway.

1. pyruvate:thiamin diphosphate acetaldehydetransferase, EC 1.2.4.1
   CO2 + 2-Hydroxyethyl-ThPP <-> Pyruvate + TPP + H+  (cytosol)
   Genes: (peg.4919 and peg.4920) or (peg.4824 and peg.4825) or (peg.869 and peg.870) or (peg.903)

2. ATP:pyruvate O2-phosphotransferase, EC 2.7.1.40
   ATP + Pyruvate <-> ADP + Phosphoenolpyruvate  (cytosol)
   Genes: (peg.2823) or (peg.2635)

3. 2-Phospho-D-glycerate hydro-lyase, EC 4.2.1.11
   2-Phospho-D-glycerate <-> H2O + Phosphoenolpyruvate  (cytosol)
   Genes: peg.3765

4. ATP:oxaloacetate carboxy-lyase (transphosphorylating), EC 4.1.1.49
   ATP + Oxaloacetate + H+ <-> ADP + CO2 + Phosphoenolpyruvate  (cytosol)
   Genes: peg.4529

5. (S)-Lactate:NAD+ oxidoreductase, EC 1.1.1.27
   NAD + L-Lactate <-> NADH + Pyruvate + H+  (cytosol)
   Genes: peg.4754 and peg.4755

6. 2-(alpha-Hydroxyethyl)thiamine diphosphate:lipoamide, EC 1.2.4.1
   Lipoamide + 2-Hydroxyethyl-ThPP <-> TPP + S-Acetyldihydrolipoamide  (cytosol)
   Genes: peg.903

7. acetyl-CoA:enzyme N6-(dihydrolipoyl)lysine S-acetyltransferase, EC 2.3.1.12
   Acetyl-CoA + Dihydrolipoamide <-> CoA + S-Acetyldihydrolipoamide  (cytosol)
   Genes: peg.904

8. D-Glyceraldehyde-3-phosphate:NAD+ oxidoreductase(phosphorylating), EC 1.2.1.13
   NAD + Phosphate + Glyceraldehyde3-phosphate <-> NADH + 1,3-Bisphospho-D-glycerate  (cytosol)
   Genes: (peg.2325 and peg.2326 and peg.2327) or (peg.2744)

9. ATP:3-phospho-D-glycerate 1-phosphotransferase, EC 2.7.2.3
   ATP + H+ + 3-Phosphoglycerate <-> ADP + 1,3-Bisphospho-D-glycerate  (cytosol)
   Genes: peg.3919

10. Acetate:CoA ligase (AMP-forming), EC 6.2.1.1
   ATP + CoA + Acetate + H+ <-> PPi + AMP + Acetyl-CoA  (cytosol)
   Genes: peg.414

11. Arbutin 6-phosphate glucohydrolase, EC 3.2.1.86
   H2O + Arbutin-6P <-> Quinol + beta-D-Glucose 6-phosphate  (cytosol)
   Genes: (peg.3697) or (peg.4878) or (peg.3894)

12. ATP:D-glucose 6-phosphotransferase, EC 2.7.1.1
   ATP + beta-D-Glucose <-> ADP + beta-D-Glucose 6-phosphate  (cytosol)
   Genes: peg.3358

13. Salicin 6-phosphate glucohydrolase, EC 3.2.1.86
   H2O + Salicin-6P <-> beta-D-Glucose 6-phosphate + Saligenin  (cytosol)
   Genes: (peg.3697) or (peg.4878) or (peg.3894)

14. beta-D-Glucose 6-phosphate ketol-isomerase, EC 5.3.1.9
   beta-D-Glucose 6-phosphate <-> D-fructose-6-phosphate  (cytosol)
   Genes: peg.361

15. alpha-D-Glucose 6-phosphate ketol-isomerase, EC 5.1.3.15
   D-glucose-6-phosphate <-> beta-D-Glucose 6-phosphate  (cytosol)
   Genes: peg.361

16. alpha-D-Glucose 1-phosphate 1,6-phosphomutase, EC 5.4.2.5
   Glucose-1-phosphate <-> D-glucose-6-phosphate  (cytosol)
   Genes: peg.1470

17. Ethanol:NAD+ oxidoreductase, EC 1.1.1.1
   NAD + Ethanol <-> NADH + H+ + Acetaldehyde  (cytosol)
   Genes: (peg.1203) or (peg.619) or (peg.2165) or (peg.2395) or (peg.4736)

18. 2-Phospho-D-glycerate 2,3-phosphomutase, EC 5.4.2.4
   2-Phospho-D-glycerate <-> 3-Phosphoglycerate  (cytosol)
   Genes: (peg.1626) or (peg.784) or (peg.4762)

19. alpha-D-Glucose 1-epimerase, EC 5.1.3.3
   D-Glucose <-> beta-D-Glucose  (cytosol)
   Genes: peg.1628

20. D-Glyceraldehyde-3-phosphate ketol-isomerase, EC 5.3.1.1
   Glyceraldehyde3-phosphate <-> Glycerone-phosphate  (cytosol)
   Genes: peg.258

Subsystem: Glycolysis / Gluconeogenesis